SRR9274784.asm1 (Gibbons-Lab/2021_microbiome_course_data): Amino acid metabolism: Valine, Leucine and Isoleucine biosynthesis
Organism: an organism or community that the file does not name
3 reactions and 3 genes.
The model file names no subsystems; reactions are grouped by the subsystem or pathway that their identifiers have in BiGG, VMH, KEGG or MetaCyc, so a group may be only a fragment of its pathway.

1. Acetolactate synthase (step 2)
   2-(alpha-Hydroxyethyl)thiamine diphosphate + Pyruvate → (S)-2-Acetolactate + Thiamine diphosphate  (cytosol)
   Genes: k141_303_156 or k141_303_157

2. Ketol-acid reductoisomerase
   (S)-2-Aceto-2-hydroxybutanoate → (R)-3-Hydroxy-3-methyl-2-oxopentanoate  (cytosol)
   Genes: k141_867_10

3. Ketol-acid reductoisomerase, (R)-2,3-Dihydroxy-3-methylpentanoate forming
   (R)-3-Hydroxy-3-methyl-2-oxopentanoate + H+ + Nicotinamide adenine dinucleotide phosphate - reduced → (R)-2,3-Dihydroxy-3-methylpentanoate + Nicotinamide adenine dinucleotide phosphate  (cytosol)
   Genes: k141_867_10

Genes: k141_303_156, k141_303_157, k141_867_10